Lactobacillus plantarum strain I61 (Tjmoutinho/Lactobacillus): Pentose and glucuronate interconversions
Organism: Lactiplantibacillus plantarum
12 reactions and 17 genes.
The model file names no subsystems; reactions are grouped by the subsystem or pathway that their identifiers have in BiGG, VMH, KEGG or MetaCyc, so a group may be only a fragment of its pathway.

1. Xylitol:NAD+ 2-oxidoreductase (D-xylulose-forming), EC 1.1.1.9
   NAD + Xylitol ⇌ NADH + H+ + D-Lyxulose  (cytosol)
   Genes: 1590_._324_._peg_._2566

2. D-xylose aldose-ketose-isomerase, EC 5.3.1.5
   Xylose ⇌ D-Lyxulose  (cytosol)
   Genes: 1590_._324_._peg_._3116

3. ATP:D-ribulose 5-phosphotransferase, EC 2.7.1.16, 2.7.1.47
   ATP + D-Ribulose ⇌ ADP + H+ + D-Ribulose5-phosphate  (cytosol)
   Genes: 1590_._324_._peg_._619 or 1590_._324_._peg_._508

4. UTP:alpha-D-glucose-1-phosphate uridylyltransferase, EC 2.7.7.9
   UTP + Glucose-1-phosphate ⇌ PPi + UDP-glucose  (cytosol)
   Genes: 1590_._324_._peg_._864

5. rxn05122, EC 3.2.1.67
   H2O + Digalacturonate ⇌ 2 D-Galacturonate  (cytosol)
   Genes: 1590_._324_._peg_._374

6. ATP:L-xylulose 1-phosphotransferase, EC 2.7.1.5
   ATP + L-Lyxulose ⇌ ADP + H+ + L-Xylulose 1-phosphate  (cytosol)
   Genes: 1590_._324_._peg_._585

7. L-xylulose 1-phosphate glycolaldehyde-lyase (glycerone-phosphate-forming), EC 4.1.2.19
   L-Xylulose 1-phosphate ⇌ Glycerone-phosphate + Glycolaldehyde  (cytosol)
   Genes: 1590_._324_._peg_._1537 or 1590_._324_._peg_._625

8. L-Arabitol:NADP+ 1-oxidoreductase, EC 1.1.1.21
   NADP + L-Lyxitol ⇌ NADPH + H+ + L-Arabinose  (cytosol)
   Genes: 1590_._324_._peg_._2023 or 1590_._324_._peg_._531 or 1590_._324_._peg_._748

9. L-Arabinose aldose-ketose-isomerase, EC 5.3.1.4
   L-Arabinose ⇌ L-Ribulose  (cytosol)
   Genes: 1590_._324_._peg_._621 or 1590_._324_._peg_._2465

10. ATP:L-ribulose 5-phosphotransferase, EC 2.7.1.16
   ATP + L-Ribulose ⇌ ADP + H+ + L-ribulose-5-phosphate  (cytosol)
   Genes: 1590_._324_._peg_._619

11. L-ribulose-5-phosphate 4-epimerase, EC 5.1.3.4
   L-ribulose-5-phosphate ⇌ D-Xylulose5-phosphate  (cytosol)
   Genes: 1590_._324_._peg_._620

12. L-ribulose-5-phosphate 3-epimerase, EC 5.-.-.-, 5.1.3.1, 5.1.3.22
   L-ribulose-5-phosphate ⇌ L-Xylulose 5-phosphate  (cytosol)
   Genes: 1590_._324_._peg_._3163 or 1590_._324_._peg_._670

Genes: 1590_._324_._peg_._2566, 1590_._324_._peg_._620, 1590_._324_._peg_._619, 1590_._324_._peg_._508, 1590_._324_._peg_._621, 1590_._324_._peg_._2465, 1590_._324_._peg_._3116, 1590_._324_._peg_._864, 1590_._324_._peg_._374, 1590_._324_._peg_._585, 1590_._324_._peg_._3163, 1590_._324_._peg_._670, 1590_._324_._peg_._2023, 1590_._324_._peg_._531, 1590_._324_._peg_._748, 1590_._324_._peg_._1537, 1590_._324_._peg_._625